Tryptophan metabolism in Streptococcus agalactiae str Gottschalk 31825
Subsystem of AGORA2 Streptococcus agalactiae str Gottschalk 31825, a genome-scale metabolic model of Streptococcus agalactiae str Gottschalk 31825, version 2.01. It holds 6 reactions and 6 genes.

reaction | equation | compartment | EC | gene rule | PMID
5-Hydroxy-L-Tryptophan Decarboxy-Lyase | 5-hydroxy-L-tryptophan + H+ -> CO2 + Serotonin | cytosol | 4.1.1.28 | SAG0213_RS113330 or WP_000019277.1 | -
5-Hydroxykynurenamine Decarboxy-Lyase | 5-hydroxykynurenine + H+ -> 5-Hydroxykynurenamine + CO2 | cytosol | 4.1.1.28 | WP_000019277.1 or SAG0213_RS113330 | -
Acetyl Coenzyme A C-Acetyltransferase | 2 Acetyl-CoA <-> Acetoacetyl-CoA + CoA | cytosol | 2.3.1.9 | SAG0213_RS114275 or (SAG0213_RS114275 or WP_000796102.1) | -
5-(2-Formylethyl)-4,6-dihydroxypicolinate: NADP+ Oxidoreductase | 5-(beta-Formylethyl)-4,6-dihydroxypicolinate + H2O + NADP+ <-> 5-(beta-Carboxyethyl)-4,6-dihydroxypicolinate + 2 H+ + NADPH | cytosol | - | SAG0213_RS111970 or WP_000542452.1 | -
5-(2-Formylethyl)-4,6-dihydroxypicolinate: NAD+ Oxidoreductase | 5-(beta-Formylethyl)-4,6-dihydroxypicolinate + H2O + NAD+ <-> 5-(beta-Carboxyethyl)-4,6-dihydroxypicolinate + 2 H+ + NADH | cytosol | - | SAG0213_RS111970 or WP_000542452.1 | -
L-Tryptophan Decarboxy-Lyase | H+ + L-tryptophan -> CO2 + Tryptamine | cytosol | 4.1.1.28 | WP_000019277.1 or SAG0213_RS113330 | -